One subsystem of allComparisonData (diCenzo-GC/Tn-Core), a genome-scale metabolic model of an organism or community that the file does not name: 21 reactions and 48 genes.
The model file names no subsystems; reactions are grouped by the subsystem or pathway that their identifiers have in BiGG, VMH, KEGG or MetaCyc, so a group may be only a fragment of its pathway.

reaction | equation | compartment | EC | gene rule | PMID
magnesium transport in/out via permease (no H+) | Mg [cytosol] ⇌ Mg [extracellular space] | several | 1.A.35.-.- | smc00874 | -
Orthophosphate-ABC transport | ATP [cytosol] + H2O [cytosol] + Phosphate [extracellular space] ⇌ H+ [cytosol] + ADP [cytosol] + 2 Phosphate [cytosol] | several | 3.6.3.27, 3.A.1.7.-, 7.3.2.1 | smc02142 and (smc02145) and smc02143 and smc02146 | -
cytochrome oxidase bd (menaquinol-8: 2 protons) | 2 H+ [cytosol] + 0.5 O2 [cytosol] + Menaquinol 8 [cytosol] → H2O [cytosol] + Menaquinone 8 [cytosol] + 2 H+ [extracellular space] | several | - | smc02463 | -
Sulfate-ABC transport | ATP [cytosol] + H2O [cytosol] + Sulfate [extracellular space] → H+ [cytosol] + ADP [cytosol] + Phosphate [cytosol] + Sulfate [cytosol] | several | 3.6.3.25 | smb21132 and (sma2067) and (smb21133) and smb21131 | -
NADH dehydrogenase (ubiquinone-8 & 3.5 protons) | 4.5 H+ [cytosol] + NADH [cytosol] + Ubiquinone-8 [cytosol] ⇌ NAD [cytosol] + 3.5 H+ [extracellular space] + Ubiquinol-8 [cytosol] | several | 1.6.5.3 | (smc01924) and (smc01925) and (smc01923) and (smc01927) and (smc01917) and (smc01921) and (smc01913) and (smc01922) and (smc01926) and (smc01918) and (smc01920) and (smc01914) and (smc01912) and (smc01915) | -
Manganese-ABC transport | ATP [cytosol] + H2O [cytosol] + Mn2+ [extracellular space] → H+ [cytosol] + ADP [cytosol] + Phosphate [cytosol] + Mn2+ [cytosol] | several | 3.6.3.35, 3.A.1.15.-, 7.2.2.c | smc02508 and smc02507 and smc02509 and smc02506 | -
cytochrome oxidase bo3 (ubiquinol-8: 2.5 protons) | 2.5 H+ [cytosol] + 0.5 O2 [cytosol] + Ubiquinol-8 [cytosol] → H2O [cytosol] + 2.5 H+ [extracellular space] + Ubiquinone-8 [cytosol] | several | - | unknown genes and smc02463) | -
PIt8 | Phosphate [extracellular space] + 3 Na+ [extracellular space] ⇌ Phosphate [cytosol] + 3 Na+ [cytosol] | several | 2.A.58.-.- | smb21536 | -
D-Glucose-ABC transport | ATP [cytosol] + H2O [cytosol] + D-Glucose [extracellular space] → H+ [cytosol] + ADP [cytosol] + Phosphate [cytosol] + D-Glucose [cytosol] | several | 7.5.2.- | smc02471 and smc02472 and smc02473 and smc02474 | -
Ammonia transport via diffusion | NH3 [extracellular space] ⇌ NH3 [cytosol] | several | - | smc03807 | -
iron (II) transport via ABC system | ATP [cytosol] + H2O [cytosol] + Fe2+ [extracellular space] → H+ [cytosol] + ADP [cytosol] + Phosphate [cytosol] + Fe2+ [cytosol] | several | - | unknown gene | -
Biotin ABC transporter | ATP [cytosol] + H2O [cytosol] + BIOT [extracellular space] → H+ [cytosol] + ADP [cytosol] + Phosphate [cytosol] + BIOT [cytosol] | several | - | smc00964 | -
calcium transport in/out via proton antiporter | H+ [extracellular space] + Ca2+ [cytosol] ⇌ H+ [cytosol] + Ca2+ [extracellular space] | several | 2.A.19.-.- | smc02224 | -
Thiamin-ABC transport | ATP [cytosol] + H2O [cytosol] + Thiamin [extracellular space] → H+ [cytosol] + ADP [cytosol] + Phosphate [cytosol] + Thiamin [cytosol] | several | 7.6.2.p | smc03869 and smc03871 and (smc03870) | -
Fe3+-ABC transport | ATP [cytosol] + H2O [cytosol] + fe3 [extracellular space] → H+ [cytosol] + ADP [cytosol] + Phosphate [cytosol] + fe3 [cytosol] | several | 3.6.3.30, 7.2.2.e | smc00784 and smc00775 and unknown gene | -
H2Ot5 | H2O [cytosol] → H2O [extracellular space] | several | - | - | -
O2 transport via diffusion | O2 [extracellular space] ⇌ O2 [cytosol] | several | - | - | -
5mta transport irreversible, extracellular | 5-Methylthioadenosine [cytosol] → 5-Methylthioadenosine [extracellular space] | several | - | unknown gene | -
Cobalt ABC transport | ATP [cytosol] + H2O [cytosol] + Co2+ [extracellular space] → H+ [cytosol] + ADP [cytosol] + Phosphate [cytosol] + Co2+ [cytosol] | several | - | smb20056 and smb20057 and smb20058 | -
ZN2t4 | H+ [extracellular space] + K+ [extracellular space] + Zn2+ [cytosol] ⇌ H+ [cytosol] + K+ [cytosol] + Zn2+ [extracellular space] | several | - | smc04167 | -
Zinc-ABC transport | ATP [cytosol] + H2O [cytosol] + Zn2+ [extracellular space] → H+ [cytosol] + ADP [cytosol] + Phosphate [cytosol] + Zn2+ [cytosol] | several | 3.A.1.15.-, 7.2.2.s | smc04244 and smc04245 and smc04243 | -

Subsystem: Transport